A KEGG organism pathway
Organism: Leifsonia sp. ZF2019 (Prokaryotes > Bacteria > Actinomycetota > Leifsonia)
Projected from a reference pathway through KEGG orthologs, so not all of it need apply to this organism.
Only part of this genome's gene assignments is listed here.

## Genes
ffs (IT072_05105): signal recognition particle 4.5S RNA [K01983]
secA (IT072_06125): preprotein translocase subunit SecA [K03070; EC 7.4.2.8]
secE (IT072_04475): preprotein translocase subunit SecE [K03073]
secF (IT072_11750): preprotein translocase subunit SecF [K03074]
secG (IT072_11315): preprotein translocase subunit SecG [K03075]
secY (IT072_16080): preprotein translocase subunit SecY [K03076]
lepB (IT072_01880): signal peptidase I [K03100; EC 3.4.21.89]
lepB (IT072_03345): signal peptidase I [K03100; EC 3.4.21.89]
lepB (IT072_09220): signal peptidase I [K03100; EC 3.4.21.89]
lepB (IT072_15115): signal peptidase I [K03100; EC 3.4.21.89]
lspA (IT072_12385): signal peptidase II [K03101; EC 3.4.23.36]
ffh (IT072_09155): signal recognition particle subunit SRP54 [K03106; EC 3.6.5.4]
ftsY (IT072_09145): fused signal recognition particle receptor [K03110]
tatA (IT072_01680): sec-independent protein translocase protein TatA [K03116]
tatA (IT072_11010): sec-independent protein translocase protein TatA [K03116]
tatC (IT072_01670): sec-independent protein translocase protein TatC [K03118]
tatC (IT072_11005): sec-independent protein translocase protein TatC [K03118]
yajC (IT072_11760): preprotein translocase subunit YajC [K03210]
yidC (IT072_20550): membrane protein insertase YidC [K03217]

The pathway described above: Protein export - Leifsonia sp. ZF2019
KEGG pathway leiz03060
Class: Genetic Information Processing > Folding, sorting and degradation
